De Novo Triacylglycerol Biosynthesis TG(14:1(9Z)/18:1(11Z)/22:4(7Z,10Z,13Z,16Z)) (SMP0064484, PW065494)

Organism: Mus musculus
Category: Metabolite Pathway / Metabolic
Propagated by homology from SMP0020831

Reactions and transport
1. NADH + Dihydroxyacetone phosphate + Hydrogen Ion => NAD + Glycerol 3-phosphate; enzyme: Glycerol-3-phosphate dehydrogenase [NAD(+)], cytoplasmic (Gpd1)
2. Myristoleoyl-CoA + Glycerol 3-phosphate => Coenzyme A + LPA(14:1(9Z)/0:0); enzyme: Glycerol-3-phosphate acyltransferase 1, mitochondrial (Gpam)
3. Transport: LPA(14:1(9Z)/0:0) [Mitochondrial Outer Membrane] => LPA(14:1(9Z)/0:0) [Endoplasmic Reticulum Membrane]
4. LPA(14:1(9Z)/0:0) + cis-Vaccenoyl-CoA => Coenzyme A + PA(14:1(9Z)/18:1(11Z)); enzyme: 1-acyl-sn-glycerol-3-phosphate acyltransferase beta (Agpat2)
5. Water + PA(14:1(9Z)/18:1(11Z)) => DG(14:1(9Z)/18:1(11Z)/0:0) + Phosphate; enzyme: Phosphatidate phosphatase LPIN1 (Lpin1)
6. DG(14:1(9Z)/18:1(11Z)/0:0) + Adrenoyl-CoA => Coenzyme A + TG(14:1(9Z)/18:1(11Z)/22:4(7Z,10Z,13Z,16Z)); enzyme: Diacylglycerol O-acyltransferase 1 (Dgat1)

Linked pathways
Glycolysis via Dihydroxyacetone phosphate

Proteins
Diacylglycerol O-acyltransferase 1 (Dgat1, Q9Z2A7); Glycerol-3-phosphate acyltransferase 1, mitochondrial (Gpam, Q61586); Phosphatidate phosphatase LPIN1 (Lpin1, Q91ZP3); 1-acyl-sn-glycerol-3-phosphate acyltransferase beta (Agpat2, Q8K3K7); Glycerol-3-phosphate dehydrogenase [NAD(+)], cytoplasmic (Gpd1, P13707)

Metabolites
Adrenoyl-CoA; Coenzyme A; DG(14:1(9Z)/18:1(11Z)/0:0); Dihydroxyacetone phosphate; Glycerol 3-phosphate; Hydrogen Ion; LPA(14:1(9Z)/0:0); Myristoleoyl-CoA; NAD; NADH; PA(14:1(9Z)/18:1(11Z)); Phosphate; TG(14:1(9Z)/18:1(11Z)/22:4(7Z,10Z,13Z,16Z)); Water; cis-Vaccenoyl-CoA

Description
A triglyceride (TG, triacylglycerol, TAG, or triacylglyceride) is an ester derived from glycerol and three fatty acids. Triglycerides are the main constituents of body fat in humans and other animals, as well as vegetable fat. They are also present in the blood to enable the bidirectional transference of adipose fat and blood glucose from the liver, and are a major component of human skin oils (Wikipedia). De novo biosynthesis of triglycerides is also known as the phosphatidic acid pathway, and it is mainly associated with the liver and adipose tissue. All membrane-localized enzymes are coloured dark green in the image. First, dihydroxyacetone phosphate (or glycerone phosphate) from glycolysis is used by the cytosolic enzyme glycerol-3-phosphate dehydrogenase [NAD(+)] to synthesize sn-glycerol 3-phosphate. Second, the mitochondrial outer membrane enzyme glycerol-3-phosphate acyltransferase esterifies an acyl-group to the sn-1 position of sn-glycerol 3-phosphate to form 1-acyl-sn-glycerol 3-phosphate (lysophosphatidic acid or LPA). The next three steps are localized to the endoplasmic reticulum membrane. The enzyme 1-acyl-sn-glycerol-3-phosphate acyltransferase converts LPA into phosphatidic acid (1,2-diacyl-sn-glycerol 3-phosphate) by esterifying an acyl-group to the sn-2 position of the glycerol backbone. Next, magnesium-dependent phosphatidate phosphatase catalyzes the conversion of phosphatidic acid into diacylglycerol. Last, the enzyme diacylglycerol O-acyltransferase synthesizes triacylglycerol from diacylglycerol and a fatty acyl-CoA.

References
PMID 8944226, PMID 3027100, PMID 3755721, PMID 3015943, PMID 11792863, PMID 11138012, PMID 16141072